Path2Models BMID000000141702: Fatty acid biosynthesis
Organism: Neisseria gonorrhoeae (strain ATCC 700825 / FA 1090)
44 reactions and 14 genes.
The model assigns no subsystems; reactions are grouped by the KEGG pathway of their KEGG reaction, so a group may be only a fragment of its pathway. Arrows are two-way because the pipeline did not curate directions.

- H(+) + NADH(2-) + (2E)-Octadecenoyl-[acp] <-> Octadecanoyl-[acyl-carrier protein] + NAD(+) in the intracellular. R07765 (EC 1.3.1.93), encoded by NGO1666. KEGG R07765.
- H(+) + NADH(2-) + trans-Hexadec-2-enoyl-[acp] <-> NAD(+) + palmitoyl-[acyl-carrier protein] in the intracellular. Hexadecanoyl-[acyl-carrier protein]:malonyl-CoA C-acyltransferase(decarboxylating, oxoacyl- and enoyl-reducing) (EC 1.3.1.9, 2.3.1.86), encoded by NGO1666. KEGG R04969.
- CO(2) + 3-Oxostearoyl-[acp] + holo-[acyl-carrier protein] <-> carboxyacetyl-[acyl-carrier protein] + palmitoyl-[acyl-carrier protein] in the intracellular. R07762 (EC 2.3.1.179, 2.3.1.199, 2.3.1.41), encoded by NGO1352 or NGO1763. KEGG R07762.
- H(+) + trans-Hexadec-2-enoyl-[acp] + NADPH <-> NADP(+) + palmitoyl-[acyl-carrier protein] in the intracellular. Hexadecanoyl-[acyl-carrier protein:malonyl-CoA C-acyltransferase(decarboxylating, oxoacyl- and enoyl-reducing and thioester-hydrolysing) (EC 1.3.1.10, 2.3.1.85), encoded by NGO1666. KEGG R04970.
- H(+) + 3-Oxostearoyl-[acp] + NADPH <-> 3-Hydroxyoctadecanoyl-[acp] + NADP(+) in the intracellular. R07763 (EC 1.1.1.100), encoded by NGO2163. KEGG R07763.
- H2O + (2E)-Octadecenoyl-[acp] <-> 3-Hydroxyoctadecanoyl-[acp] in the intracellular. R07764 (EC 4.2.1.134), encoded by NGO1804. KEGG R07764.
- H(+) + 3-oxopalmitoyl-[acyl-carrier protein] + NADPH <-> (3R)-3-Hydroxypalmitoyl-[acyl-carrier protein] + NADP(+) in the intracellular. (3R)-3-Hydroxypalmitoyl-[acyl-carrier-protein]:NADP+ oxidoreductase (EC 1.1.1.100, 2.3.1.85, 2.3.1.86), encoded by NGO2163. KEGG R04543.
- H2O + trans-Hexadec-2-enoyl-[acp] <-> (3R)-3-Hydroxypalmitoyl-[acyl-carrier protein] in the intracellular. (3R)-3-Hydroxypalmitoyl-[acyl-carrier-protein] hydro-lyase (EC 2.3.1.85, 2.3.1.86, 4.2.1.59, 4.2.1.61), encoded by NGO1804. KEGG R04544.
- H(+) + 3-Oxotetradecanoyl-[acp] + NADPH <-> (3R)-3-Hydroxytetradecanoyl-[acyl-carrier protein] + NADP(+) in the intracellular. (3R)-3-Hydroxytetradecanoyl-[acyl-carrier-protein]:NADP+ oxidoreductase (EC 1.1.1.100, 2.3.1.85, 2.3.1.86), encoded by NGO2163. KEGG R04566.
- H2O + trans-Tetradec-2-enoyl-[acp] <-> (3R)-3-Hydroxytetradecanoyl-[acyl-carrier protein] in the intracellular. (3R)-3-Hydroxypalmitoyl-[acyl-carrier-protein] hydro-lyase (EC 2.3.1.85, 2.3.1.86, 4.2.1.59, 4.2.1.61), encoded by NGO1804. KEGG R04568.
- H(+) + 3-Oxododecanoyl-[acp] + NADPH <-> (R)-3-Hydroxydodecanoyl-[acp] + NADP(+) in the intracellular. (3R)-3-Hydroxydodecanoyl-[acyl-carrier-protein]:NADP+ oxidoreductase (EC 1.1.1.100, 2.3.1.85, 2.3.1.86), encoded by NGO2163. KEGG R04964.
- H2O + trans-Dodec-2-enoyl-[acp] <-> (R)-3-Hydroxydodecanoyl-[acp] in the intracellular. (3R)-3-Hydroxybutanoyl-[acyl-carrier-protein] hydro-lyase (EC 2.3.1.85, 2.3.1.86, 4.2.1.58, 4.2.1.59, 4.2.1.60, 4.2.1.61), encoded by NGO1804. KEGG R04965.
- H(+) + 3-Oxodecanoyl-[acp] + NADPH <-> (3R)-3-Hydroxydecanoyl-[acyl-carrier protein] + NADP(+) in the intracellular. (3R)-3-Hydroxydecanoyl-[acyl-carrier-protein]:NADP+ oxidoreductase (EC 1.1.1.100, 2.3.1.85, 2.3.1.86), encoded by NGO2163. KEGG R04534.
- H2O + trans-Dec-2-enoyl-[acp] <-> (3R)-3-Hydroxydecanoyl-[acyl-carrier protein] in the intracellular. (3R)-3-Hydroxybutanoyl-[acyl-carrier-protein] hydro-lyase (EC 2.3.1.85, 2.3.1.86, 4.2.1.58, 4.2.1.59, 4.2.1.60, 4.2.1.61), encoded by NGO1804. KEGG R04535.
- H(+) + 3-Oxooctanoyl-[acp] + NADPH <-> (3R)-3-Hydroxyoctanoyl-[acyl-carrier protein] + NADP(+) in the intracellular. (3R)-3-Hydroxyoctanoyl-[acyl-carrier-protein]:NADP+ oxidoreductase (EC 1.1.1.100, 2.3.1.85, 2.3.1.86), encoded by NGO2163. KEGG R04536.
- H2O + trans-Oct-2-enoyl-[acp] <-> (3R)-3-Hydroxyoctanoyl-[acyl-carrier protein] in the intracellular. (3R)-3-Hydroxybutanoyl-[acyl-carrier-protein] hydro-lyase (EC 2.3.1.85, 2.3.1.86, 4.2.1.58, 4.2.1.59, 4.2.1.61), encoded by NGO1804. KEGG R04537.
- H(+) + 3-Oxohexanoyl-[acp] + NADPH <-> (R)-3-Hydroxyhexanoyl-[acp] + NADP(+) in the intracellular. (3R)-3-Hydroxyhexanoyl-[acyl-carrier-protein]:NADP+ oxidoreductase (EC 1.1.1.100, 2.3.1.85, 2.3.1.86), encoded by NGO2163. KEGG R04953.
- H2O + trans-Hex-2-enoyl-[acp] <-> (R)-3-Hydroxyhexanoyl-[acp] in the intracellular. (3R)-3-Hydroxybutanoyl-[acyl-carrier-protein] hydro-lyase (EC 2.3.1.85, 2.3.1.86, 4.2.1.58, 4.2.1.59), encoded by NGO1804. KEGG R04954.
- H(+) + acetoacetyl-[acyl-carrier protein] + NADPH <-> NADP(+) + (3R)-3-Hydroxybutanoyl-[acyl-carrier protein] in the intracellular. (3R)-3-Hydroxybutanoyl-[acyl-carrier protein]:NADP+ oxidoreductase (EC 1.1.1.100, 2.3.1.85, 2.3.1.86), encoded by NGO2163. KEGG R04533.
- H2O + But-2-enoyl-[acyl-carrier protein] <-> (3R)-3-Hydroxybutanoyl-[acyl-carrier protein] in the intracellular. (3R)-3-Hydroxybutanoyl-[acyl-carrier-protein] hydro-lyase (EC 4.2.1.58, 4.2.1.59), encoded by NGO1804. KEGG R04428.
- H(+) + trans-Tetradec-2-enoyl-[acp] + NADPH <-> NADP(+) + myristoyl-[acyl-carrier protein] in the intracellular. Tetradecanoyl-[acyl-carrier protein]:malonyl-CoA C-acyltransferase(decarboxylating, oxoacyl- and enoyl-reducing and thioester-hydrolysing) (EC 1.3.1.10, 2.3.1.85), encoded by NGO1666. KEGG R04967.
- CO(2) + 3-oxopalmitoyl-[acyl-carrier protein] + holo-[acyl-carrier protein] <-> carboxyacetyl-[acyl-carrier protein] + myristoyl-[acyl-carrier protein] in the intracellular. Tetradecanoyl-[acyl-carrier protein]:malonyl-[acyl-carrier-protein] C-acyltransferase (decarboxylating) (EC 2.3.1.179, 2.3.1.180, 2.3.1.41, 2.3.1.85, 2.3.1.86), encoded by NGO1352 or NGO1763. KEGG R04968.
- acetyl-[acyl-carrier protein] + carboxyacetyl-[acyl-carrier protein] <-> acetoacetyl-[acyl-carrier protein] + CO(2) + holo-[acyl-carrier protein] in the intracellular. Acyl-[acyl-carrier-protein]:malonyl-[acyl-carrier-protein] C-acyltransferase (decarboxylating) (EC 2.3.1.179, 2.3.1.180, 2.3.1.41, 2.3.1.85, 2.3.1.86), encoded by NGO2168 or NGO1352 or NGO1763. KEGG R04355.
- CoA + acetyl-[acyl-carrier protein] <-> acetyl-CoA(4-) + holo-[acyl-carrier protein] in the intracellular. acetyl-CoA:[acyl-carrier-protein] S-acetyltransferase (EC 2.3.1.179, 2.3.1.180, 2.3.1.38, 2.3.1.41, 2.3.1.85, 2.3.1.86), encoded by NGO2168 or MetaCyc_GI2G_508_MONOMER. KEGG R01624.
- CO(2) + 3-Oxotetradecanoyl-[acp] + holo-[acyl-carrier protein] <-> carboxyacetyl-[acyl-carrier protein] + a dodecanoyl-[acp] in the intracellular. dodecanoyl-[acyl-carrier-protein]:malonyl-[acyl-carrier-protein] C-acyltransferase (decarboxylating) (EC 2.3.1.179, 2.3.1.180, 2.3.1.41, 2.3.1.85, 2.3.1.86), encoded by NGO1352 or NGO1763. KEGG R04726.
- H(+) + NADH(2-) + trans-Dodec-2-enoyl-[acp] <-> a dodecanoyl-[acp] + NAD(+) in the intracellular. Dodecanoyl-[acyl-carrier protein]:malonyl-CoA C-acyltransferase(decarboxylating, oxoacyl- and enoyl-reducing) (EC 1.3.1.9, 2.3.1.86), encoded by NGO1666. KEGG R04724.
- H(+) + trans-Dodec-2-enoyl-[acp] + NADPH <-> NADP(+) + a dodecanoyl-[acp] in the intracellular. Dodecanoyl-[acyl-carrier protein]: malonyl-CoA C-acyltransferase(decarboxylating, oxoacyl- and enoyl-reducing and thioester-hydrolysing) (EC 1.3.1.10, 2.3.1.85), encoded by NGO1666. KEGG R04725.
- H2O + a dodecanoyl-[acp] <-> H(+) + laurate + holo-[acyl-carrier protein] in the intracellular. Dodecanoyl-[acyl-carrier-protein] hydrolase (EC 3.1.2.14, 3.1.2.21), no gene assigned. KEGG R04014.
- CO(2) + 3-Oxododecanoyl-[acp] + holo-[acyl-carrier protein] <-> decanoyl-[acyl-carrier protein] + carboxyacetyl-[acyl-carrier protein] in the intracellular. Decanoyl-[acyl-carrier protein]:malonyl-[acyl-carrier-protein] C-acyltransferase (decarboxylating) (EC 2.3.1.179, 2.3.1.180, 2.3.1.41, 2.3.1.85, 2.3.1.86), encoded by NGO1352 or NGO1763. KEGG R04963.
- H(+) + NADH(2-) + trans-Dec-2-enoyl-[acp] <-> decanoyl-[acyl-carrier protein] + NAD(+) in the intracellular. Decanoyl-[acyl-carrier protein]:malonyl-CoA C-acyltransferase(decarboxylating, oxoacyl- and enoyl-reducing) (EC 1.3.1.9, 2.3.1.86), encoded by NGO1666. KEGG R04961.
- H(+) + trans-Dec-2-enoyl-[acp] + NADPH <-> decanoyl-[acyl-carrier protein] + NADP(+) in the intracellular. Decanoyl-[acyl-carrier protein]:malonyl-CoA C-acyltransferase(decarboxylating, oxoacyl- and enoyl-reducing and thioester-hydrolysing) (EC 1.3.1.10, 2.3.1.85), encoded by NGO1666. KEGG R04962.
- H(+) + trans-Oct-2-enoyl-[acp] + NADPH <-> NADP(+) + octanoyl-[acyl-carrier protein] in the intracellular. Octanoyl-[acyl-carrier protein]:malonyl-CoA C-acyltransferase(decarboxylating, oxoacyl- and enoyl-reducing and thioester-hydrolysing) (EC 1.3.1.10, 2.3.1.85), encoded by NGO1666. KEGG R04959.
- H(+) + trans-Hex-2-enoyl-[acp] + NADPH <-> Hexanoyl-[acp] + NADP(+) in the intracellular. Hexanoyl-[acyl-carrier protein]:oxoacyl- and enoyl-reducing and thioester-hydrolysing) (EC 1.3.1.10, 2.3.1.85), encoded by NGO1666. KEGG R04956.
- CO(2) + 3-Oxooctanoyl-[acp] + holo-[acyl-carrier protein] <-> carboxyacetyl-[acyl-carrier protein] + Hexanoyl-[acp] in the intracellular. hexanoyl-[acyl-carrier protein]:malonyl-[acyl-carrier-protein] C-acyltransferase (decarboxylating) (EC 2.3.1.179, 2.3.1.180, 2.3.1.41, 2.3.1.85, 2.3.1.86), encoded by NGO1352 or NGO1763. KEGG R04957.
- H(+) + NADH(2-) + trans-Hex-2-enoyl-[acp] <-> Hexanoyl-[acp] + NAD(+) in the intracellular. Hexanoyl-[acyl-carrier protein]:malonyl-CoA C-acyltransferase(decarboxylating, oxoacyl- and enoyl-reducing) (EC 1.3.1.9, 2.3.1.86), encoded by NGO1666. KEGG R04955.
- H(+) + NADH(2-) + trans-Tetradec-2-enoyl-[acp] <-> myristoyl-[acyl-carrier protein] + NAD(+) in the intracellular. Tetradecanoyl-[acyl-carrier protein]:malonyl-CoA C-acyltransferase(decarboxylating, oxoacyl- and enoyl-reducing) (EC 1.3.1.9, 2.3.1.86), encoded by NGO1666. KEGG R04966.
- H(+) + NADH(2-) + trans-Oct-2-enoyl-[acp] <-> NAD(+) + octanoyl-[acyl-carrier protein] in the intracellular. Octanoyl-[acyl-carrier protein]:malonyl-CoA C-acyltransferase(decarboxylating, oxoacyl- and enoyl-reducing) (EC 1.3.1.9, 2.3.1.86), encoded by NGO1666. KEGG R04958.
- H(+) + NADH(2-) + But-2-enoyl-[acyl-carrier protein] <-> Butyryl-[acp] + NAD(+) in the intracellular. Butyryl-[acyl-carrier protein]:malonyl-CoA C-acyltransferase(decarboxylating, oxoacyl- and enoyl-reducing) (EC 1.3.1.9, 2.3.1.86), encoded by NGO1666. KEGG R04429.
- CO(2) + 3-Oxohexanoyl-[acp] + holo-[acyl-carrier protein] <-> carboxyacetyl-[acyl-carrier protein] + Butyryl-[acp] in the intracellular. butyryl-[acyl-carrier protein]:malonyl-[acyl-carrier-protein] C-acyltransferase (decarboxylating) (EC 2.3.1.179, 2.3.1.180, 2.3.1.41, 2.3.1.85, 2.3.1.86), encoded by NGO1352 or NGO1763. KEGG R04952.
- H(+) + But-2-enoyl-[acyl-carrier protein] + NADPH <-> Butyryl-[acp] + NADP(+) in the intracellular. Butyryl-[acyl-carrier protein]:malonyl-CoA C-acyltransferase(decarboxylating, oxoacyl- and enoyl-reducing and thioester-hydrolysing) (EC 1.3.1.10), encoded by NGO1666. KEGG R04430.
- CO(2) + 3-Oxodecanoyl-[acp] + holo-[acyl-carrier protein] <-> carboxyacetyl-[acyl-carrier protein] + octanoyl-[acyl-carrier protein] in the intracellular. Octanoyl-[acyl-carrier protein]:malonyl-[acyl-carrier-protein] C-acyltransferase (decarboxylating) (EC 2.3.1.179, 2.3.1.180, 2.3.1.41, 2.3.1.85, 2.3.1.86), encoded by NGO1352 or NGO1763. KEGG R04960.
- CoA + carboxyacetyl-[acyl-carrier protein] <-> malonyl-CoA(5-) + holo-[acyl-carrier protein] in the intracellular. Malonyl-CoA:[acyl-carrier-protein] S-malonyltransferase (EC 2.3.1.0, 2.3.1.39, 2.3.1.85, 2.3.1.86), encoded by NGO2166. KEGG R01626.
- H(+) + malonyl-CoA(5-) + ADP + phosphate <-> acetyl-CoA(4-) + ATP + bicarbonate in the intracellular. Acetyl-CoA:carbon-dioxide ligase (ADP-forming) (EC 6.4.1.2), encoded by NGO0044 or NGO0045 or NGO0249 or NGO0821. KEGG R00742.
- diphosphate(3-) + AMP + palmitoyl-CoA <-> palmitate + CoA + ATP in the intracellular. Palmitate:CoA ligase (AMP-forming) (EC 6.2.1.12, 6.2.1.3), encoded by NGO0530 or NGO1213. KEGG R01280.

Genes: NGO1666, NGO1804, NGO1352, NGO1763, NGO2163, NGO2168, MetaCyc_GI2G_508_MONOMER, NGO2166, NGO0530, NGO1213, NGO0044, NGO0045, NGO0249, NGO0821